One subsystem of blankName (saracardoso/Metabolic_Models), a genome-scale metabolic model of Homo sapiens: 4034 reactions and 586 genes (part 9 of 21).

1321. Transport of Isoleucine, Mitochondrial, EC 1.1.1.42
   isoleucine [cytosol] => isoleucine [mitochondria]
   Evidence: PMID 11004451 Closed in the default model.

1322. MAR08917
   lysine [extracellular] + Na+ [extracellular] => lysine [cytosol] + Na+ [cytosol]
   Genes: SLC22A5 or SLC6A14 Closed in the default model.

1323. MAR09596
   chloride [extracellular] + lysine [extracellular] + 2 Na+ [extracellular] => chloride [cytosol] + lysine [cytosol] + 2 Na+ [cytosol]
   Genes: SLC6A9 or SLC6A14 Closed in the default model.

1324. MAR06384
   H+ [cytosol] + histidine [extracellular] + Na+ [extracellular] => H+ [extracellular] + histidine [cytosol] + Na+ [cytosol]
   Genes: SLC38A5 or SLC38A2 or SLC6A14
   Evidence: PMID 12845534 Closed in the default model.

1325. MAR09593
   chloride [extracellular] + histidine [extracellular] + 2 Na+ [extracellular] => chloride [cytosol] + histidine [cytosol] + 2 Na+ [cytosol]
   Genes: SLC6A9 or SLC6A14 Closed in the default model.

1326. Transport of Histidine by Y+Lat1 Or Y+Lat2 with Symporter of H
   arginine [cytosol] + H+ [extracellular] + histidine [extracellular] => arginine [extracellular] + H+ [cytosol] + histidine [cytosol]
   Genes: (SLC7A6 and SLC3A2) or (SLC7A7 and SLC3A2)
   Evidence: PMID 11546643, 18195088

1327. Transport of L-Glutamine by Atb0 Transporter
   chloride [extracellular] + glutamine [extracellular] + 2 Na+ [extracellular] => chloride [cytosol] + glutamine [cytosol] + 2 Na+ [cytosol]
   Genes: SLC6A14
   Evidence: PMID 18195088 Closed in the default model.

1328. Glutamine Transport by B0At3
   chloride [extracellular] + glutamine [extracellular] + Na+ [extracellular] => chloride [cytosol] + glutamine [cytosol] + Na+ [cytosol]
   Genes: CLTRN and SLC6A18 Closed in the default model.

1329. Diffusion of Putriscine into the Endothelial Cells
   putrescine [extracellular] <=> putrescine [cytosol]
   Evidence: PMID 9505881, 11564949

1330. MAR04959
   putrescine [cytosol] => putrescine [mitochondria]
   Evidence: PMID 1526979 Closed in the default model.

1331. Transport of Hydroxy-Proline
   alanine [extracellular] + Na+ [extracellular] + trans-4-hydroxy-L-proline [cytosol] => alanine [cytosol] + Na+ [cytosol] + trans-4-hydroxy-L-proline [extracellular]
   Genes: SLC1A4
   Evidence: PMID 14502423, 17475673

1332. Transport of L-Oh-Proline by the Apical Imino Amino Acid Transporters in Kidney And Intestine
   chloride [extracellular] + 2 Na+ [extracellular] + trans-4-hydroxy-L-proline [extracellular] => chloride [cytosol] + 2 Na+ [cytosol] + trans-4-hydroxy-L-proline [cytosol]
   Genes: CLTRN and SLC6A20
   Evidence: PMID 19657969, 15632147, 18195088, 18400692, 19184091 Closed in the default model.

1333. Transport of Trans-4-Hydroxy-L-Proline
   trans-4-hydroxy-L-proline [extracellular] => trans-4-hydroxy-L-proline [mitochondria] Closed in the default model.

1334. Alanine Transport by B0At3
   alanine [extracellular] + chloride [extracellular] + Na+ [extracellular] => alanine [cytosol] + chloride [cytosol] + Na+ [cytosol]
   Genes: CLTRN and SLC6A18 Closed in the default model.

1335. MAR09601
   beta-alanine [extracellular] + chloride [extracellular] + 2 Na+ [extracellular] => beta-alanine [cytosol] + chloride [cytosol] + 2 Na+ [cytosol]
   Genes: SLC6A6 or SLC6A9 or SLC6A14 Closed in the default model.

1336. MAR07736
   ATP [cytosol] + 3 beta-alanine [cytosol] + H2O [cytosol] => ADP [cytosol] + 3 beta-alanine [extracellular] + H+ [cytosol] + Pi [cytosol]
   Genes: SLC32A1

1337. MAR04952
   beta-alanine [extracellular] => beta-alanine [cytosol]
   Evidence: PMID 10721894, 11787643, 12269802, 12504794, 16955229, 17401668, 18599538, 3132542, 487087, 551321, 6418146, 7731061, 8010975, 8382624, 8654117, 8899554, 911815, 917262 Closed in the default model.

1338. MAR04953
   beta-alanine [cytosol] <=> beta-alanine [mitochondria]
   Evidence: PMID 10721894, 11787643, 12269802, 12504794, 16955229, 17401668, 18599538, 3132542, 487087, 551321, 6418146, 7731061, 8010975, 8382624, 8654117, 8899554, 911815, 917262

1339. B-Alanine Secretion via Secretory Vesicle (ATP Driven), EC 2.3.1.65
   ATP [cytosol] + beta-alanine [cytosol] + H2O [cytosol] => ADP [cytosol] + beta-alanine [extracellular] + H+ [cytosol] + Pi [cytosol]
   Genes: SLC32A1
   Evidence: PMID 12750892, 15383652 Closed in the default model.

1340. MAR09602
   beta-alanine [extracellular] + 2 chloride [extracellular] + 3 Na+ [extracellular] => beta-alanine [cytosol] + 2 chloride [cytosol] + 3 Na+ [cytosol]
   Genes: SLC6A12 Closed in the default model.

1341. Transport of Beta Alanine by Pat1 in Renal And Intestinal Cells
   beta-alanine [extracellular] + H+ [extracellular] => beta-alanine [cytosol] + H+ [cytosol]
   Genes: SLC36A1
   Evidence: PMID 17123464, 18400692, 11390972, 15345686, 18195088 Closed in the default model.

1342. MAR09603
   betaine [extracellular] + 2 chloride [extracellular] + 3 Na+ [extracellular] => betaine [cytosol] + 2 chloride [cytosol] + 3 Na+ [cytosol]
   Genes: SLC6A12 Closed in the default model.

1343. MAR09604
   4-aminobutyrate [extracellular] + 2 chloride [extracellular] + 3 Na+ [extracellular] => 4-aminobutyrate [cytosol] + 2 chloride [cytosol] + 3 Na+ [cytosol]
   Genes: SLC6A12 Closed in the default model.

1344. MAR07738
   3 4-aminobutyrate [cytosol] + ATP [cytosol] + H2O [cytosol] => 3 4-aminobutyrate [extracellular] + ADP [cytosol] + H+ [cytosol] + Pi [cytosol]
   Genes: SLC32A1

1345. MAR04691
   4-aminobutyrate [extracellular] + 2 Na+ [extracellular] => 4-aminobutyrate [cytosol] + 2 Na+ [cytosol]
   Genes: SLC6A13 or SLC6A12 or SLC6A11 or SLC6A1 Closed in the default model.

1346. MAR04692
   4-aminobutyrate [cytosol] <=> 4-aminobutyrate [mitochondria]

1347. GABA Secretion via Secretory Vesicle (ATP Driven)
   4-aminobutyrate [cytosol] + ATP [cytosol] + H2O [cytosol] => 4-aminobutyrate [extracellular] + ADP [cytosol] + H+ [cytosol] + Pi [cytosol]
   Genes: SLC32A1
   Evidence: PMID 12750892, 15383652 Closed in the default model.

1348. MAR08354
   4-aminobutyrate [extracellular] + H+ [extracellular] => 4-aminobutyrate [cytosol] + H+ [cytosol]
   Genes: SLC36A1 Closed in the default model.

1349. MAR09613
   4-aminobutyrate [extracellular] + chloride [extracellular] + 2 Na+ [extracellular] => 4-aminobutyrate [cytosol] + chloride [cytosol] + 2 Na+ [cytosol]
   Genes: SLC6A13 or SLC6A11 or SLC6A1 Closed in the default model.

1350. GABA Transport by Bgt
   4-aminobutyrate [extracellular] + chloride [extracellular] + Na+ [extracellular] => 4-aminobutyrate [cytosol] + chloride [cytosol] + Na+ [cytosol]
   Genes: SLC6A12 Closed in the default model.

1351. MAR09620
   chloride [extracellular] + choline [extracellular] + Na+ [extracellular] => chloride [cytosol] + choline [cytosol] + Na+ [cytosol]
   Genes: SLC5A7 Closed in the default model.

1352. MAR04954
   choline [cytosol] <=> choline [extracellular]
   Genes: SLC44A1 or SLC22A2 or SLC44A2 or SLC44A5 or SLC44A3 or SLC22A1 or SLC22A5 or SLC44A4
   Evidence: PMID 16636297, 18632827, 8707261

1353. MAR07734
   choline [extracellular] + Na+ [extracellular] => choline [cytosol] + Na+ [cytosol]
   Genes: SLC5A7 Closed in the default model.

1354. MAR08657
   choline [cytosol] <=> choline [mitochondria]

1355. MAR08361
   choline [cytosol] => choline [nucleus] Closed in the default model.

1356. MAR08524
   choline [cytosol] => choline [Golgi apparatus] Closed in the default model.

1357. MAR08526
   choline [cytosol] => choline [endoplasmic reticulum] Closed in the default model.

1358. Chloride Transport via Hydroxide Antiport (2:1), EC 2.7.3.2
   2 chloride [extracellular] + H2O [cytosol] => 2 chloride [cytosol] + H2O [extracellular]
   Genes: SLC26A6
   Evidence: PMID 12759755 Closed in the default model.

1359. Neurotransmitter:Sodium Symporter (Nss) Tcdb:2.A.22.3.3, EC 2.3.1.86
   chloride [extracellular] + Na+ [extracellular] + taurine [extracellular] => chloride [cytosol] + Na+ [cytosol] + taurine [cytosol]
   Genes: SLC6A6
   Evidence: PMID 12719981 Closed in the default model.

1360. MAR04986
   taurine [cytosol] => taurine [peroxisome]
   Genes: SLC6A6 Closed in the default model.

1361. MAR05452
   Na+ [cytosol] + taurine [cytosol] => Na+ [peroxisome] + taurine [peroxisome]
   Genes: SLC6A6 Closed in the default model.

1362. Secretion of Taurine
   taurine [cytosol] => taurine [extracellular]
   Evidence: PMID 14992263

1363. MAR05451
   2 Na+ [extracellular] + taurine [extracellular] => 2 Na+ [cytosol] + taurine [cytosol]
   Genes: SLC6A6 Closed in the default model.

1364. Transport of Taurine by Pat1
   H+ [extracellular] + taurine [extracellular] => H+ [cytosol] + taurine [cytosol]
   Genes: SLC36A1
   Evidence: PMID 19074966, 18195088, 18400692, 15345686, 17123464, 11416204 Closed in the default model.

1365. Transport of Guanidinoacetic Acid
   chloride [extracellular] + 2 Na+ [extracellular] + guanidinoacetate [extracellular] => chloride [cytosol] + guanidinoacetate [cytosol] + 2 Na+ [cytosol] Closed in the default model.

1366. Transport of Guanidinoacetic Acid
   guanidinoacetate [extracellular] <=> guanidinoacetate [cytosol]

1367. Transport of 3-Ureidopropionate
   chloride [extracellular] + 2 Na+ [extracellular] + 3-ureidopropionate [extracellular] => 3-ureidopropionate [cytosol] + chloride [cytosol] + 2 Na+ [cytosol] Closed in the default model.

1368. Facilitated Diffusion
   L-carnitine [cytosol] + L-palmitoylcarnitine [peroxisome] => L-carnitine [peroxisome] + L-palmitoylcarnitine [cytosol]
   Evidence: PMID 14598172, 1735445, 18406340, 1988962, 2351134, 2355017, 6361812, 7892212, 8132483 Closed in the default model.

1369. Transport of L-Palmitoylcarnitine
   L-palmitoylcarnitine [cytosol] + Na+ [cytosol] => Na+ [extracellular] + L-palmitoylcarnitine [extracellular]
   Genes: SLC22A5 Closed in the default model.

1370. Transport of L-Palmitoylcarnitine
   L-palmitoylcarnitine [extracellular] <=> L-palmitoylcarnitine [cytosol]

1371. Facilitated Diffusion
   L-carnitine [cytosol] + linoleic-carnitine [peroxisome] => L-carnitine [peroxisome] + linoleic-carnitine [cytosol]
   Evidence: PMID 14598172, 1735445, 18406340, 1988962, 2351134, 2355017, 6361812, 7892212, 8132483 Closed in the default model.

1372. Transport of Linoleyl Carnitine, Sodium Symport, EC 3.1.1.4
   linoleic-carnitine [cytosol] + Na+ [cytosol] <=> Na+ [extracellular] + linoleic-carnitine [extracellular]

1373. Transport of Linoleyl Carnitine
   linoleic-carnitine [extracellular] => linoleic-carnitine [cytosol] Closed in the default model.

1374. Transport of Linoleyl Carnitine, Diffusion
   linoleic-carnitine [cytosol] => linoleic-carnitine [extracellular] Closed in the default model.

1375. Facilitated Diffusion
   L-carnitine [cytosol] + arachidonyl-carnitine [peroxisome] => arachidonyl-carnitine [cytosol] + L-carnitine [peroxisome]
   Evidence: PMID 14598172, 1735445, 18406340, 1988962, 2351134, 2355017, 6361812, 7892212, 8132483 Closed in the default model.

1376. Utilized Transport
   L-carnitine [endoplasmic reticulum] + oleate [cytosol] <=> L-carnitine [cytosol] + oleate [endoplasmic reticulum]
   Evidence: PMID 17466261

1377. Utilized Transport
   gamma-linolenate [endoplasmic reticulum] + L-carnitine [cytosol] => gamma-linolenate [cytosol] + L-carnitine [endoplasmic reticulum]
   Evidence: PMID 17466261 Closed in the default model.

1378. MAR00403
   ATP [cytosol] + gamma-linolenate [cytosol] + H2O [cytosol] => ADP [cytosol] + gamma-linolenate [extracellular] + H+ [cytosol] + Pi [cytosol]
   Genes: ABCA1
   Evidence: PMID 16858612

1379. MAR00400
   gamma-linolenate [extracellular] => gamma-linolenate [cytosol]
   Genes: SLC27A6 or FABP3 or SLC27A1 or CD36 or SLC27A3 or FABP2 or FABP1 or FABP7 or FABP5 or SLC27A4 or FABP6 or FABP4 or FABP12 or FABP9
   Evidence: PMID 12883891, 12856180, 11023036, 1554704, 18021224, 4553030, 793184, 8725559, 8781017, 12739169 Closed in the default model.

1380. Utilized Transport
   L-carnitine [endoplasmic reticulum] + stearidonic acid [cytosol] => L-carnitine [cytosol] + stearidonic acid [endoplasmic reticulum]
   Evidence: PMID 17466261 Closed in the default model.

1381. Utilized Transport
   L-carnitine [cytosol] + linolenate [endoplasmic reticulum] => L-carnitine [endoplasmic reticulum] + linolenate [cytosol]
   Evidence: PMID 17466261 Closed in the default model.

1382. Utilized Transport
   L-carnitine [endoplasmic reticulum] + linoleate [cytosol] => L-carnitine [cytosol] + linoleate [endoplasmic reticulum]
   Evidence: PMID 17466261 Closed in the default model.

1383. Utilized Transport
   L-carnitine [endoplasmic reticulum] + palmitolate [cytosol] <=> L-carnitine [cytosol] + palmitolate [endoplasmic reticulum]
   Evidence: PMID 17466261

1384. Utilized Transport
   dihomo-gamma-linolenate [endoplasmic reticulum] + L-carnitine [cytosol] => dihomo-gamma-linolenate [cytosol] + L-carnitine [endoplasmic reticulum]
   Evidence: PMID 17466261 Closed in the default model.

1385. MAR00407
   ATP [cytosol] + dihomo-gamma-linolenate [cytosol] + H2O [cytosol] => ADP [cytosol] + dihomo-gamma-linolenate [extracellular] + H+ [cytosol] + Pi [cytosol]
   Genes: ABCA1
   Evidence: PMID 16858612 Closed in the default model.

1386. MAR00404
   dihomo-gamma-linolenate [extracellular] => dihomo-gamma-linolenate [cytosol]
   Genes: SLC27A6 or FABP3 or SLC27A1 or CD36 or SLC27A3 or FABP2 or FABP1 or FABP7 or FABP5 or SLC27A4 or FABP6 or FABP4 or FABP12 or FABP9
   Evidence: PMID 12856180, 12883891, 11023036, 1554704, 18021224, 4553030, 793184, 8725559, 8781017, 12739169

1387. MAR00351
   ATP [cytosol] + H2O [cytosol] + linolenate [cytosol] => ADP [cytosol] + H+ [cytosol] + linolenate [extracellular] + Pi [cytosol]
   Genes: ABCA1
   Evidence: PMID 16858612 Closed in the default model.

1388. MAR00348
   linolenate [extracellular] => linolenate [cytosol]
   Genes: SLC27A6 or FABP3 or SLC27A1 or CD36 or SLC27A3 or FABP2 or FABP1 or FABP7 or FABP5 or SLC27A4 or FABP6 or FABP4 or FABP12 or FABP9
   Evidence: PMID 12883891, 12856180, 11023036, 1554704, 18021224, 4553030, 793184, 8725559, 8781017, 12739169

1389. Transport of Octadecenoyl Coeznyme A into the Enterocytes
   2 oleate [cytosol] <=> 2 oleate [endoplasmic reticulum]
   Genes: FABP1
   Evidence: PMID 9555061, 18511927, 9054409, 9082452, 19019918

1390. Transport of Hexadecenoate (N-C16:1) via Carnitine Antiport, EC 2.7.8.27
   L-carnitine [extracellular] + palmitolate [cytosol] => L-carnitine [cytosol] + palmitolate [extracellular]
   Evidence: PMID 22041191 Closed in the default model.

1391. MAR00225
   palmitolate [extracellular] => palmitolate [cytosol]
   Genes: SLC27A6 or FABP3 or SLC27A1 or CD36 or SLC27A3 or FABP2 or FABP1 or FABP7 or FABP5 or SLC27A4 or FABP6 or FABP4 or FABP12 or FABP9
   Evidence: PMID 12856180, 12883891, 11023036, 1554704, 18021224, 4553030, 793184, 8725559, 8781017, 12739169 Closed in the default model.

1392. MAR00231
   ATP [cytosol] + H2O [cytosol] + palmitolate [cytosol] => ADP [cytosol] + H+ [cytosol] + palmitolate [extracellular] + Pi [cytosol]
   Genes: ABCA1
   Evidence: PMID 16858612

1393. Palmitate Er Export
   palmitate [endoplasmic reticulum] => palmitate [cytosol]

1394. MAR00224
   ATP [cytosol] + H2O [cytosol] + palmitate [cytosol] => ADP [cytosol] + H+ [cytosol] + palmitate [extracellular] + Pi [cytosol]
   Genes: ABCA1
   Evidence: PMID 16858612

1395. MAR00216
   palmitate [extracellular] => palmitate [cytosol]
   Genes: SLC27A6 or FABP3 or SLC27A1 or CD36 or SLC27A3 or FABP2 or FABP1 or FABP7 or FABP5 or SLC27A4 or FABP6 or FABP4 or FABP12 or FABP9
   Evidence: PMID 12883891, 12856180, 11023036, 1554704, 18021224, 4553030, 793184, 8725559, 8781017, 12739169 Closed in the default model.

1396. ATP-Binding Cassette (ABC) Tcdb:3.A.1.203.3
   ATP [cytosol] + H2O [cytosol] + palmitate [cytosol] => ADP [cytosol] + H+ [cytosol] + palmitate [peroxisome] + Pi [cytosol]
   Genes: ABCD1
   Evidence: PMID 18619829 Closed in the default model.

1397. MAR09678
   palmitate [peroxisome] => palmitate [cytosol] Closed in the default model.

1398. MAR08939, EC 6.2.1.-
   Na+ [extracellular] + palmitate [extracellular] => Na+ [cytosol] + palmitate [cytosol]
   Genes: SLC27A6 or SLC27A1 or SLC27A3 or SLC27A4 Closed in the default model.

1399. Transport of Hexadecanoate
   ATP [cytosol] + CoA [cytosol] + palmitate [extracellular] => AMP [cytosol] + palmitoyl-CoA [cytosol] + PPi [cytosol]
   Genes: SLC27A4
   Evidence: PMID 10518211, 20086080, 12856180, 26635907 Closed in the default model.

1400. MAR03011
   ATP [cytosol] + H2O [cytosol] + palmitoyl-CoA [cytosol] => ADP [cytosol] + H+ [cytosol] + palmitoyl-CoA [peroxisome] + Pi [cytosol]
   Genes: IDH3G or PDZD4 or ABCD1 or SLC6A8 or PNCK or DUSP9 or SSR4 or SRPK3 or BCAP31 or PLXNB3 or L1CAM
   Evidence: PMID 18619829 Closed in the default model.

1401. Fatty Acid Intracellular Transport
   palmitoyl-CoA [cytosol] => palmitoyl-CoA [peroxisome] Closed in the default model.

1402. Transport of Palmitoyl Coenzyme A
   2 palmitoyl-CoA [cytosol] <=> 2 palmitoyl-CoA [endoplasmic reticulum]
   Genes: FABP1
   Evidence: PMID 9555061, 18511927, 9054409, 9082452, 19019918

1403. MAR06124
   arachidonate [extracellular] + HCO3- [cytosol] + S-glutathionyl-2-4-dinitrobenzene [cytosol] => arachidonate [cytosol] + HCO3- [extracellular] + S-glutathionyl-2-4-dinitrobenzene [extracellular]
   Genes: SLCO1B1
   Evidence: PMID 14579113, 11076396 Closed in the default model.

1404. MAR06218
   arachidonate [extracellular] + GSH [cytosol] + HCO3- [cytosol] => arachidonate [cytosol] + GSH [extracellular] + HCO3- [extracellular]
   Genes: SLCO2A1
   Evidence: PMID 11076394, 11076396, 14579113 Closed in the default model.

1405. MAR08943, EC 6.2.1.-
   arachidonate [extracellular] + Na+ [extracellular] => arachidonate [cytosol] + Na+ [cytosol]
   Genes: SLC27A6 or SLC27A1 or SLC27A3 or SLC27A4 Closed in the default model.

1406. Arachidonate (N-C18:1) Transport by FATP
   arachidonate [extracellular] + ATP [cytosol] + CoA [cytosol] => AMP [cytosol] + arachidonyl-CoA [cytosol] + PPi [cytosol]
   Genes: SLC27A1 or SLC27A4 Closed in the default model.

1407. MAR03014
   arachidonyl-CoA [cytosol] + ATP [cytosol] + H2O [cytosol] => ADP [cytosol] + arachidonyl-CoA [peroxisome] + H+ [cytosol] + Pi [cytosol]
   Genes: IDH3G or PDZD4 or ABCD1 or SLC6A8 or PNCK or DUSP9 or SSR4 or SRPK3 or BCAP31 or PLXNB3 or L1CAM
   Evidence: PMID 18619829 Closed in the default model.

1408. Fatty Acid Intracellular Transport, EC 2.3.1.21
   arachidonyl-CoA [cytosol] => arachidonyl-CoA [peroxisome] Closed in the default model.

1409. MAR04868
   malate [cytosol] + sulfite [mitochondria] => malate [mitochondria] + sulfite [cytosol]
   Genes: SLC25A10
   Evidence: PMID 14598172, 10585886, 4424886, 4441366, 5099217, 8329439 Closed in the default model.

1410. MAR06522
   malate [cytosol] + thiosulfate [mitochondria] => malate [mitochondria] + thiosulfate [cytosol]
   Genes: SLC25A10 Closed in the default model.

1411. Transport Reaction for Malate
   malate [peroxisome] <=> malate [cytosol]
   Evidence: PMID 17173541

1412. Transport of L-Malate
   malate [extracellular] <=> malate [cytosol]

1413. MAR04738
   2-aminoadipate 6-semialdehyde [cytosol] + L-2-aminoadipate [mitochondria] <=> 2-aminoadipate 6-semialdehyde [mitochondria] + L-2-aminoadipate [cytosol]

1414. Transport of L-2-Aminoadipate
   L-2-aminoadipate [extracellular] <=> L-2-aminoadipate [cytosol]

1415. MAR06044
   propanoate [cytosol] + retinoate [extracellular] => propanoate [extracellular] + retinoate [cytosol]
   Genes: SLC16A8 or SLC16A6 or SLC16A7 or SLC16A3 or SLC16A1 or SLC16A4 or SLC16A5
   Evidence: PMID 12739169 Closed in the default model.

1416. MAR06037
   formate [cytosol] + propanoate [extracellular] => formate [extracellular] + propanoate [cytosol]
   Genes: SLC16A8 or SLC16A6 or SLC16A7 or SLC16A3 or SLC16A1 or SLC16A4 or SLC16A5
   Evidence: PMID 12739169 Closed in the default model.

1417. Propionate Transport, Diffusion
   propanoate [cytosol] => propanoate [mitochondria]
   Evidence: PMID 8135845 Closed in the default model.

1418. MAR06045
   (R)-3-hydroxybutanoate [cytosol] + propanoate [extracellular] => (R)-3-hydroxybutanoate [extracellular] + propanoate [cytosol]
   Genes: SLC16A8 or SLC16A6 or SLC16A7 or SLC16A3 or SLC16A1 or SLC16A4 or SLC16A5
   Evidence: PMID 12739169 Closed in the default model.

1419. Propionate Transport, Diffusion
   propanoate [extracellular] => propanoate [cytosol]
   Evidence: PMID 8135845 Closed in the default model.

1420. Propionate Transport by Smct1
   Na+ [extracellular] + propanoate [extracellular] => Na+ [cytosol] + propanoate [cytosol]
   Genes: SLC5A8 Closed in the default model.

1421. Pyruvate Transport by Smct1
   Na+ [extracellular] + pyruvate [extracellular] => Na+ [cytosol] + pyruvate [cytosol]
   Genes: SLC5A8 Closed in the default model.

1422. MAR06035
   acetate [cytosol] + retinoate [extracellular] => acetate [extracellular] + retinoate [cytosol]
   Genes: SLC16A8 or SLC16A6 or SLC16A7 or SLC16A3 or SLC16A1 or SLC16A4 or SLC16A5
   Evidence: PMID 12739169 Closed in the default model.

1423. MAR06053
   (R)-3-hydroxybutanoate [cytosol] + retinoate [extracellular] => (R)-3-hydroxybutanoate [extracellular] + retinoate [cytosol]
   Genes: SLC16A8 or SLC16A6 or SLC16A7 or SLC16A3 or SLC16A1 or SLC16A4 or SLC16A5
   Evidence: PMID 12739169 Closed in the default model.

1424. MAR04944
   formate [cytosol] => formate [mitochondria]
   Genes: SLC19A1
   Evidence: PMID 11300510, 16171773, 18288723, 3768436, 911815 Closed in the default model.

1425. MAR08871
   formate [cytosol] <=> formate [nucleus]

1426. MAR04942
   formate [cytosol] <=> formate [endoplasmic reticulum]
   Genes: SLC19A1
   Evidence: PMID 11300510, 16171773, 18288723, 3768436, 911815

1427. MAR06052
   (R)-3-hydroxybutanoate [cytosol] + butyrate [extracellular] => (R)-3-hydroxybutanoate [extracellular] + butyrate [cytosol]
   Genes: SLC16A8 or SLC16A6 or SLC16A7 or SLC16A3 or SLC16A1 or SLC16A4 or SLC16A5
   Evidence: PMID 12739169 Closed in the default model.

1428. Butyrate Transport by Smct1
   butyrate [extracellular] + Na+ [extracellular] => butyrate [cytosol] + Na+ [cytosol]
   Genes: SLC5A8 Closed in the default model.

1429. MAR04977
   acetoacetate [cytosol] + H+ [cytosol] => acetoacetate [mitochondria] + H+ [mitochondria]
   Genes: SLC16A1
   Evidence: PMID 12739169, 18305372 Closed in the default model.

1430. Acetoacetate Intracellular Transport Unknown Mechanism, EC 2.3.1.16
   acetoacetate [cytosol] => acetoacetate [peroxisome] Closed in the default model.

1431. MAR05292
   acetate [cytosol] <=> acetate [mitochondria]
   Genes: SLC16A12 or SLC16A9 or SLC16A13
   Evidence: PMID 11004451, 911815

1432. MAR08496
   acetate [cytosol] <=> acetate [Golgi apparatus]
   Genes: SLC16A12 or SLC16A9 or SLC16A13

1433. Acetate Mitochondrial Transport via Proton Symport, EC 2.1.1.4
   acetate [cytosol] + H+ [cytosol] => acetate [mitochondria] + H+ [mitochondria]
   Evidence: PMID 10198029, 15755952 Closed in the default model.

1434. MAR05016
   (R)-3-hydroxybutanoate [cytosol] + H+ [cytosol] => (R)-3-hydroxybutanoate [mitochondria] + H+ [mitochondria]
   Genes: SLC16A1
   Evidence: PMID 12739169, 18305372 Closed in the default model.

1435. MAR05015
   (R)-3-hydroxybutanoate [mitochondria] + H+ [inner mitochondria] => (R)-3-hydroxybutanoate [cytosol] + H+ [mitochondria]

1436. MAR05442
   ATP [cytosol] + GSH [cytosol] + H2O [cytosol] => ADP [cytosol] + GSH [extracellular] + H+ [cytosol] + Pi [cytosol]
   Genes: ABCC5 Closed in the default model.

1437. MAR06231
   GSH [cytosol] + HCO3- [cytosol] + prostaglandin D2 [extracellular] => GSH [extracellular] + HCO3- [extracellular] + prostaglandin D2 [cytosol]
   Genes: SLCO2A1
   Evidence: PMID 11076394, 11076396, 14579113 Closed in the default model.

1438. MAR04940
   GSH [cytosol] + Pi [mitochondria] => GSH [mitochondria] + Pi [cytosol]
   Genes: SLC25A10
   Evidence: PMID 15845418, 16600197, 9639574 Closed in the default model.

1439. MAR09014
   GSH [cytosol] => GSH [peroxisome]

1440. MAR01035
   GSH [cytosol] <=> GSH [endoplasmic reticulum]

1441. Utilized Transport, EC 1.8.1.9
   GSH [cytosol] => GSH [extracellular]
   Evidence: PMID 15845416 Closed in the default model.

1442. MAR06138
   bilirubin-bisglucuronoside [extracellular] + HCO3- [cytosol] + S-glutathionyl-ethacrynic acid [cytosol] => bilirubin-bisglucuronoside [cytosol] + HCO3- [extracellular] + S-glutathionyl-ethacrynic acid [extracellular]
   Genes: SLCO1B1
   Evidence: PMID 14579113, 11076396 Closed in the default model.

1443. MAR08631
   bilirubin-bisglucuronoside [extracellular] + HCO3- [cytosol] => bilirubin-bisglucuronoside [cytosol] + HCO3- [extracellular]
   Genes: SLCO1B1 Closed in the default model.

1444. MAR08660
   cholate [extracellular] + 2 Na+ [extracellular] => cholate [cytosol] + 2 Na+ [cytosol]
   Genes: SLC10A1 or SLC10A2 Closed in the default model.

1445. MAR01666, EC 6.2.1.7
   cholate [mitochondria] => cholate [cytosol]
   Genes: SLC27A5 or SLC27A2
   Evidence: PMID 12543708

1446. MAR01679
   5beta-cholestane-3alpha,7alpha-diol [cytosol] => 5beta-cholestane-3alpha,7alpha-diol [mitochondria]
   Evidence: PMID 12543708 Closed in the default model.

1447. MAR01694, EC 2.3.1.176, 2.3.1.16
   3alpha,7alpha-dihydroxy-5beta-cholestanate [cytosol] <=> 3alpha,7alpha-dihydroxy-5beta-cholestanate [mitochondria]
   Genes: ACAA1 or HADHB or MYO5B or ACAA2
   Evidence: PMID 12543708

1448. Lipid, Flip-Flop Intracellular Transport, EC 4.1.1.34
   3alpha,7alpha-dihydroxy-5beta-cholestanate [mitochondria] => 3alpha,7alpha-dihydroxy-5beta-cholestanate [peroxisome]
   Evidence: PMID 12840657 Closed in the default model.

1449. MAR01695
   3alpha,7alpha-dihydroxy-5beta-cholestanate [cytosol] => 3alpha,7alpha-dihydroxy-5beta-cholestanate [endoplasmic reticulum]
   Evidence: PMID 12543708 Closed in the default model.

1450. MAR01696
   3alpha,7alpha-dihydroxy-5beta-cholestanate [cytosol] + ATP [cytosol] + H2O [cytosol] => 3alpha,7alpha-dihydroxy-5beta-cholestanate [peroxisome] + ADP [cytosol] + H+ [cytosol] + Pi [cytosol]
   Genes: ABCD3
   Evidence: PMID 17173541 Closed in the default model.

1451. MAR01701
   25(R)DHCA-CoA [cytosol] <=> 25(R)DHCA-CoA [peroxisome]
   Evidence: PMID 12543708

1452. MAR01702
   25(R)DHCA-CoA [endoplasmic reticulum] + 2 ATP [endoplasmic reticulum] + 2 H2O [endoplasmic reticulum] => 25(R)DHCA-CoA [peroxisome] + 2 ADP [endoplasmic reticulum] + 2 H+ [endoplasmic reticulum] + 2 Pi [endoplasmic reticulum]
   Evidence: PMID 12543708, 17034878 Closed in the default model.

1453. MAR01717
   chenodeoxycholoyl-CoA [cytosol] <=> chenodeoxycholoyl-CoA [peroxisome]
   Evidence: PMID 10884298, 6469982

1454. MAR01725
   chenodeoxycholoyl-CoA [cytosol] => chenodeoxycholoyl-CoA [endoplasmic reticulum]
   Evidence: PMID 10884298, 6469982 Closed in the default model.

1455. MAR01744
   5beta-cholestan-3alpha,7alpha,12alpha,24(S)-tetrol [cytosol] => 5beta-cholestan-3alpha,7alpha,12alpha,24(S)-tetrol [mitochondria]
   Evidence: PMID 12543708 Closed in the default model.

1456. MAR01745
   5beta-cholestan-3alpha,7alpha,24(S)-triol [cytosol] => 5beta-cholestan-3alpha,7alpha,24(S)-triol [mitochondria]
   Evidence: PMID 12543708 Closed in the default model.

1457. MAR01752
   tetraHCA [mitochondria] => tetraHCA [cytosol]
   Evidence: PMID 12543708 Closed in the default model.

1458. MAR01753
   3,7,24THCA [mitochondria] => 3,7,24THCA [cytosol]
   Evidence: PMID 12543708 Closed in the default model.

1459. MAR01758
   25(R)TetraHCA-CoA [cytosol] => 25(R)TetraHCA-CoA [peroxisome]
   Evidence: PMID 12543708 Closed in the default model.

1460. MAR01759
   3,7,24THCA-CoA [cytosol] => 3,7,24THCA-CoA [peroxisome]
   Evidence: PMID 12543708 Closed in the default model.

1461. MAR01764
   27-hydroxycholesterol [cytosol] => 27-hydroxycholesterol [mitochondria] Closed in the default model.

1462. MAR01772
   5beta-cholestane-3alpha,7alpha,12alpha,26-tetrol [cytosol] => 5beta-cholestane-3alpha,7alpha,12alpha,26-tetrol [mitochondria]
   Evidence: PMID 12543708 Closed in the default model.

1463. MAR01774
   5beta-cholestane-3alpha,7alpha,26-triol [cytosol] => 5beta-cholestane-3alpha,7alpha,26-triol [mitochondria]
   Evidence: PMID 12543708

1464. MAR01854
   chenodiol [cytosol] => chenodiol [endoplasmic reticulum]
   Evidence: PMID 15975683 Closed in the default model.

1465. MAR01857
   2 ATP [peroxisome] + 2 H2O [peroxisome] + taurocholate [peroxisome] => 2 ADP [peroxisome] + 2 H+ [peroxisome] + 2 Pi [peroxisome] + taurocholate [extracellular]
   Evidence: PMID 12663868, 14716480, 15209530, 15297262, 1599411, 17416343, 9068608 Closed in the default model.

1466. MAR01855
   Na+ [extracellular] + taurocholate [extracellular] => Na+ [cytosol] + taurocholate [cytosol]
   Genes: SLC10A1
   Evidence: PMID 6469982 Closed in the default model.

1467. Bile Acid Intracellular Transport, EC 6.2.1.5
   taurocholate [extracellular] => taurocholate [cytosol] Closed in the default model.

1468. Bile Acid Transport by ABCa8
   ATP [cytosol] + H2O [cytosol] + taurocholate [extracellular] => ADP [cytosol] + H+ [cytosol] + Pi [cytosol] + taurocholate [cytosol]
   Genes: ABCA8 Closed in the default model.

1469. MAR01861
   2 ATP [peroxisome] + 2 H2O [peroxisome] + taurochenodeoxycholate [peroxisome] => 2 ADP [peroxisome] + 2 H+ [peroxisome] + 2 Pi [peroxisome] + taurochenodeoxycholate [extracellular]
   Evidence: PMID 15297262, 17416343 Closed in the default model.

1470. Bile Acid Intracellular Transport, EC 4.2.1.17
   taurochenodeoxycholate [extracellular] => taurochenodeoxycholate [cytosol] Closed in the default model.

1471. MAR04271, EC 1.6.1.1, 1.6.1.2
   NADH [mitochondria] + NADP+ [mitochondria] + H+ [inner mitochondria] => H+ [mitochondria] + NAD+ [mitochondria] + NADPH [mitochondria]
   Genes: NNT
   Evidence: PMID 10216162, 12223207 Closed in the default model.

1472. MAR00004
   1-acylglycerol-chylomicron pool [extracellular] => 1-acylglycerol-chylomicron pool [cytosol] Closed in the default model.

1473. MAR00015
   NEFA blood pool in => 0.0048 (10Z)-heptadecenoic acid + 0.0016 (11Z,14Z)-eicosadienoic acid + 0.0016 (11Z,14Z,17Z)-eicosatrienoic acid + 0.0001 (13Z)-eicosenoic acid + 0.0001 (13Z)-octadecenoic acid + 0.0001 (13Z,16Z)-docosadienoic acid + 0.0001 (4Z,7Z,10Z,13Z,16Z)-DPA + 0.0001 (6Z,9Z)-octadecadienoic acid + 0.0001 (6Z,9Z,12Z,15Z,18Z)-TPA + 0.0001 (6Z,9Z,12Z,15Z,18Z,21Z)-THA + 0.0001 (7Z)-octadecenoic acid + 0.0001 (7Z)-tetradecenoic acid + 0.0001 (9E)-tetradecenoic acid + 0.0001 (9Z,12Z,15Z,18Z)-TTA + 0.0001 (9Z,12Z,15Z,18Z,21Z)-TPA + 0.0001 10,13,16,19-docosatetraenoic acid + 0.0001 10,13,16-docosatriynoic acid + 0.0001 12,15,18,21-tetracosatetraenoic acid + 0.0001 13,16,19-docosatrienoic acid + 0.0001 7-palmitoleic acid + 0.0001 8,11-eicosadienoic acid + 0.0001 9-eicosenoic acid + 0.0001 9-heptadecylenic acid + 0.0017 adrenic acid + 0.0137 arachidonate + 0.0007 behenic acid + 0.0005 cerotic acid + 0.0001 cis-cetoleic acid + 0.0002 cis-erucic acid + 0.0001 cis-gondoic acid + 0.0001 cis-vaccenic acid + 0.0046 DHA + 0.0025 dihomo-gamma-linolenate + 0.0019 DPA + 0.0011 eicosanoate + 0.0001 elaidate + 0.002 EPA + 0.0048 gamma-linolenate + 0.0001 henicosanoic acid + 0.0034 lauric acid + 0.0012 lignocerate + 0.071 linoleate + 0.0005 linolenate + 0.0056 margaric acid + 0.0005 mead acid + 0.0283 myristic acid + 0.0003 nervonic acid + 0.0001 nonadecylic acid + 0.3746 oleate + 0.0001 omega-3-arachidonic acid + 0.2949 palmitate + 0.0686 palmitolate + 0.003 pentadecylic acid + 0.0001 physeteric acid + 0.1031 stearate + 0.0001 stearidonic acid + 0.0002 tricosanoic acid + 0.0001 tridecylic acid + 0.0001 ximenic acid  (extracellular) Closed in the default model.

1474. MAR00240
   (10Z)-heptadecenoic acid [extracellular] => (10Z)-heptadecenoic acid [cytosol]
   Genes: SLC27A6 or FABP3 or SLC27A1 or CD36 or SLC27A3 or FABP2 or FABP1 or FABP7 or FABP5 or SLC27A4 or FABP6 or FABP4 or FABP12 or FABP9 Closed in the default model.

1475. MAR00243
   (10Z)-heptadecenoic acid [cytosol] + ATP [cytosol] + H2O [cytosol] => (10Z)-heptadecenoic acid [extracellular] + ADP [cytosol] + H+ [cytosol] + Pi [cytosol]
   Genes: ABCA1

1476. MAR00428
   (11Z,14Z)-eicosadienoic acid [extracellular] => (11Z,14Z)-eicosadienoic acid [cytosol]
   Genes: SLC27A6 or FABP3 or SLC27A1 or CD36 or SLC27A3 or FABP2 or FABP1 or FABP7 or FABP5 or SLC27A4 or FABP6 or FABP4 or FABP12 or FABP9 Closed in the default model.

1477. MAR00431
   (11Z,14Z)-eicosadienoic acid [cytosol] + ATP [cytosol] + H2O [cytosol] => (11Z,14Z)-eicosadienoic acid [extracellular] + ADP [cytosol] + H+ [cytosol] + Pi [cytosol]
   Genes: ABCA1 Closed in the default model.

1478. MAR00380
   (11Z,14Z,17Z)-eicosatrienoic acid [extracellular] => (11Z,14Z,17Z)-eicosatrienoic acid [cytosol]
   Genes: SLC27A6 or FABP3 or SLC27A1 or CD36 or SLC27A3 or FABP2 or FABP1 or FABP7 or FABP5 or SLC27A4 or FABP6 or FABP4 or FABP12 or FABP9 Closed in the default model.

1479. MAR00383
   (11Z,14Z,17Z)-eicosatrienoic acid [cytosol] + ATP [cytosol] + H2O [cytosol] => (11Z,14Z,17Z)-eicosatrienoic acid [extracellular] + ADP [cytosol] + H+ [cytosol] + Pi [cytosol]
   Genes: ABCA1

1480. MAR00288
   (13Z)-eicosenoic acid [extracellular] => (13Z)-eicosenoic acid [cytosol]
   Genes: SLC27A6 or FABP3 or SLC27A1 or CD36 or SLC27A3 or FABP2 or FABP1 or FABP7 or FABP5 or SLC27A4 or FABP6 or FABP4 or FABP12 or FABP9

1481. MAR00291
   (13Z)-eicosenoic acid [cytosol] + ATP [cytosol] + H2O [cytosol] => (13Z)-eicosenoic acid [extracellular] + ADP [cytosol] + H+ [cytosol] + Pi [cytosol]
   Genes: ABCA1 Closed in the default model.

1482. MAR00254
   (13Z)-octadecenoic acid [extracellular] => (13Z)-octadecenoic acid [cytosol]
   Genes: SLC27A6 or FABP3 or SLC27A1 or CD36 or SLC27A3 or FABP2 or FABP1 or FABP7 or FABP5 or SLC27A4 or FABP6 or FABP4 or FABP12 or FABP9 Closed in the default model.

1483. MAR00257
   (13Z)-octadecenoic acid [cytosol] + ATP [cytosol] + H2O [cytosol] => (13Z)-octadecenoic acid [extracellular] + ADP [cytosol] + H+ [cytosol] + Pi [cytosol]
   Genes: ABCA1 Closed in the default model.

1484. MAR00432
   (13Z,16Z)-docosadienoic acid [extracellular] => (13Z,16Z)-docosadienoic acid [cytosol]
   Genes: SLC27A6 or FABP3 or SLC27A1 or CD36 or SLC27A3 or FABP2 or FABP1 or FABP7 or FABP5 or SLC27A4 or FABP6 or FABP4 or FABP12 or FABP9 Closed in the default model.

1485. MAR00435
   (13Z,16Z)-docosadienoic acid [cytosol] + ATP [cytosol] + H2O [cytosol] => (13Z,16Z)-docosadienoic acid [extracellular] + ADP [cytosol] + H+ [cytosol] + Pi [cytosol]
   Genes: ABCA1 Closed in the default model.

1486. MAR00424
   (4Z,7Z,10Z,13Z,16Z)-DPA [extracellular] => (4Z,7Z,10Z,13Z,16Z)-DPA [cytosol]
   Genes: SLC27A6 or FABP3 or SLC27A1 or CD36 or SLC27A3 or FABP2 or FABP1 or FABP7 or FABP5 or SLC27A4 or FABP6 or FABP4 or FABP12 or FABP9 Closed in the default model.

1487. MAR00427
   (4Z,7Z,10Z,13Z,16Z)-DPA [cytosol] + ATP [cytosol] + H2O [cytosol] => (4Z,7Z,10Z,13Z,16Z)-DPA [extracellular] + ADP [cytosol] + H+ [cytosol] + Pi [cytosol]
   Genes: ABCA1 Closed in the default model.

1488. MAR00274
   (6Z,9Z)-octadecadienoic acid [extracellular] => (6Z,9Z)-octadecadienoic acid [cytosol]
   Genes: SLC27A6 or FABP3 or SLC27A1 or CD36 or SLC27A3 or FABP2 or FABP1 or FABP7 or FABP5 or SLC27A4 or FABP6 or FABP4 or FABP12 or FABP9 Closed in the default model.

1489. MAR00277
   (6Z,9Z)-octadecadienoic acid [cytosol] + ATP [cytosol] + H2O [cytosol] => (6Z,9Z)-octadecadienoic acid [extracellular] + ADP [cytosol] + H+ [cytosol] + Pi [cytosol]
   Genes: ABCA1 Closed in the default model.

1490. MAR00420
   (6Z,9Z,12Z,15Z,18Z)-TPA [extracellular] => (6Z,9Z,12Z,15Z,18Z)-TPA [cytosol]
   Genes: SLC27A6 or FABP3 or SLC27A1 or CD36 or SLC27A3 or FABP2 or FABP1 or FABP7 or FABP5 or SLC27A4 or FABP6 or FABP4 or FABP12 or FABP9 Closed in the default model.

1491. MAR00423
   (6Z,9Z,12Z,15Z,18Z)-TPA [cytosol] + ATP [cytosol] + H2O [cytosol] => (6Z,9Z,12Z,15Z,18Z)-TPA [extracellular] + ADP [cytosol] + H+ [cytosol] + Pi [cytosol]
   Genes: ABCA1 Closed in the default model.

1492. MAR00372
   (6Z,9Z,12Z,15Z,18Z,21Z)-THA [extracellular] => (6Z,9Z,12Z,15Z,18Z,21Z)-THA [cytosol]
   Genes: SLC27A6 or FABP3 or SLC27A1 or CD36 or SLC27A3 or FABP2 or FABP1 or FABP7 or FABP5 or SLC27A4 or FABP6 or FABP4 or FABP12 or FABP9 Closed in the default model.

1493. MAR00375
   (6Z,9Z,12Z,15Z,18Z,21Z)-THA [cytosol] + ATP [cytosol] + H2O [cytosol] => (6Z,9Z,12Z,15Z,18Z,21Z)-THA [extracellular] + ADP [cytosol] + H+ [cytosol] + Pi [cytosol]
   Genes: ABCA1 Closed in the default model.

1494. MAR00270
   (7Z)-octadecenoic acid [extracellular] => (7Z)-octadecenoic acid [cytosol]
   Genes: SLC27A6 or FABP3 or SLC27A1 or CD36 or SLC27A3 or FABP2 or FABP1 or FABP7 or FABP5 or SLC27A4 or FABP6 or FABP4 or FABP12 or FABP9 Closed in the default model.

1495. MAR00273
   (7Z)-octadecenoic acid [cytosol] + ATP [cytosol] + H2O [cytosol] => (7Z)-octadecenoic acid [extracellular] + ADP [cytosol] + H+ [cytosol] + Pi [cytosol]
   Genes: ABCA1 Closed in the default model.

1496. MAR00203
   (7Z)-tetradecenoic acid [extracellular] => (7Z)-tetradecenoic acid [cytosol]
   Genes: SLC27A6 or FABP3 or SLC27A1 or CD36 or SLC27A3 or FABP2 or FABP1 or FABP7 or FABP5 or SLC27A4 or FABP6 or FABP4 or FABP12 or FABP9 Closed in the default model.

1497. MAR00207
   (7Z)-tetradecenoic acid [cytosol] + ATP [cytosol] + H2O [cytosol] => (7Z)-tetradecenoic acid [extracellular] + ADP [cytosol] + H+ [cytosol] + Pi [cytosol]
   Genes: ABCA1 Closed in the default model.

Subsystem: Transport reactions